Alternate Carbon, Ascorbate and Aldarate Metabolism in an organism or community that the file does not name
Subsystem of lane122s000536_megahit (franciscozorrilla/soil_auxo), a genome-scale metabolic model of an organism or community that the file does not name. It holds 3 reactions.
The model file names no subsystems; reactions are grouped by the subsystem or pathway that their identifiers have in BiGG, VMH, KEGG or MetaCyc, so a group may be only a fragment of its pathway.

reaction | equation | compartment | EC | gene rule | PMID
DOPDH: Ketoglutarate semialdehyde dehydrogenase | 2 5 Dioxopentanoate + H2O + NADP+ <-> 2-Oxoglutarate + 2 H+ + NADPH | cytosol | - | - | -
GALURDH: Galacturonate dehydrogenase | D-Galacturonate + H2O + NAD+ <-> D-Galactarate + 2 H+ + NADH | cytosol | - | - | -
GLCURDH: Glucoronate dehydrogenase | D-Glucuronate + H2O + NAD+ <-> D-Glucarate + 2 H+ + NADH | cytosol | - | - | -